Lactobacillus brantae DSM 23927 (Tjmoutinho/Lactobacillus): Ubiquinone and other terpenoid-quinone biosynthesis
Organism: Lacticaseibacillus brantae DSM 23927
7 reactions and 1 gene.
The model file names no subsystems; reactions are grouped by the subsystem or pathway that their identifiers have in BiGG, VMH, KEGG or MetaCyc, so a group may be only a fragment of its pathway.

- 2-Oxoglutarate + L-Tyrosine <-> L-Glutamate + p-hydroxyphenylpyruvate in the cytosol. L-Tyrosine:2-oxoglutarate aminotransferase (EC 2.6.1.1, 2.6.1.5, 2.6.1.57), encoded by 1423727_._3_._peg_._387.
- 4-Hydroxybenzoate + Farnesylfarnesylgeraniol -> PPi + H+ + 3-Octaprenyl-4-hydroxybenzoate in the cytosol. all-trans-octaprenyl-diphosphate:4-hydroxybenzoate 3-octaprenyltransferase (EC 2.5.1.-, 2.5.1.39), no gene assigned.
- H+ + 3-Octaprenyl-4-hydroxybenzoate -> CO2 + 2-Octaprenylphenol in the cytosol. 3-octaprenyl-4-hydroxybenzoate carboxy-lyase (EC 4.1.1.-), no gene assigned.
- S-Adenosyl-L-methionine + 2-Octaprenyl-6-methoxy-1,4-benzoquinone -> S-Adenosyl-homocysteine + H+ + 2-Octaprenyl-3-methyl-6-methoxy-1,4-benzoquinone in the cytosol. rxn03397_c (EC 2.1.1.201), no gene assigned.
- NADPH + O2 + H+ + 2-Octaprenyl-3-methyl-6-methoxy-1,4-benzoquinone -> H2O + NADP + 2-Octaprenyl-3-methyl-5-hydroxy-6-methoxy-1,4-benzoquinone in the cytosol. 2-Octaprenyl-3-methyl-6-methoxy-1,4-benzoquinone ,NADPH2:oxygen oxidoreductase (EC 1.14.13.-), no gene assigned.
- S-Adenosyl-L-methionine + 2-Octaprenyl-3-methyl-5-hydroxy-6-methoxy-1,4-benzoquinone -> S-Adenosyl-homocysteine + H+ + Ubiquinone-8 in the cytosol. 3-demethylubiquinone-9 3-o-methyltransferase (EC 2.1.1.64), no gene assigned.
- S-Adenosyl-L-methionine + 2-Octaprenyl-6-hydroxyphenol -> S-Adenosyl-homocysteine + H+ + 2-Octaprenyl-6-methoxyphenol in the cytosol. S-adenosyl-L-methionine:3-(all-trans-octaprenyl)benzene-1,2-diol 2-O-methyltransferase (EC 2.1.1.222), no gene assigned.